A KEGG organism pathway
Organism: Bacillus cereus AH820 (Prokaryotes > Bacteria > Bacilli > Bacillus)
The steps and any description are KEGG's general ones. This genome's genes are matched to them by orthology.

## Reactions
  L-Tryptophan => L-Formylkynurenine. L-Tryptophan + Oxygen <=> L-Formylkynurenine (R00678, EC 1.13.11.11). Catalysed by tryptophan 2,3-dioxygenase: kynA (BCAH820_2759).
  L-Formylkynurenine => L-Kynurenine. L-Formylkynurenine + H2O <=> Formate + L-Kynurenine (R01959, EC 3.5.1.9). Catalysed by arylformamidase: kynB (BCAH820_2760).
  3-Hydroxy-L-kynurenine => 3-Hydroxyanthranilate. 3-Hydroxy-L-kynurenine + H2O <=> 3-Hydroxyanthranilate + L-Alanine (R02668, EC 3.7.1.3). Catalysed by kynureninase: kynU (BCAH820_2761).
  3-Hydroxyanthranilate => Cinnavalininate. 2 3-Hydroxyanthranilate + 4 Oxygen <=> Cinnavalininate + 2 Superoxide + 2 Hydrogen peroxide + 2 H+ (R02670, EC 1.11.1.6). Catalysed by catalase: BCAH820_0939, katB (BCAH820_1236), BCAH820_3024, BCAH820_3172.
  Indole-3-acetaldehyde => Indole-3-acetate. Indole-3-acetaldehyde + NAD+ + H2O <=> Indole-3-acetate + NADH + H+ (R02678, EC 1.2.1.3). Catalysed by aldehyde dehydrogenase (NAD+): BCAH820_1374, BCAH820_2837, dhaS (BCAH820_3562).
  L-Tryptophan => Indolepyruvate. L-Tryptophan + H2O + Oxygen <=> Indolepyruvate + Ammonia + Hydrogen peroxide (R00677, EC 1.4.3.2). Catalysed by L-amino-acid oxidase: BCAH820_1960, BCAH820_2053.
  (Indol-3-yl)acetamide => Indole-3-acetate. (Indol-3-yl)acetamide + H2O <=> Indole-3-acetate + Ammonia (R03096, EC 3.5.1.4). Catalysed by amidase: BCAH820_1957, BCAH820_2103, BCAH820_2613.
  L-Formylkynurenine => Formylanthranilate. L-Formylkynurenine + H2O <=> Formylanthranilate + L-Alanine (R03936, EC 3.7.1.3). Catalysed by kynureninase: kynU.
  Formylanthranilate => Anthranilate. Formylanthranilate + H2O <=> Formate + Anthranilate (R00988, EC 3.5.1.9). Catalysed by arylformamidase: kynB.
  L-Kynurenine => Anthranilate. L-Kynurenine + H2O <=> Anthranilate + L-Alanine (R00987, EC 3.7.1.3). Catalysed by kynureninase: kynU.
  3-Hydroxykynurenamine => 4,8-Dihydroxyquinoline. 3-Hydroxykynurenamine + Oxygen <=> 4,8-Dihydroxyquinoline + Ammonia + Hydrogen peroxide (R04907, EC 1.4.3.4). Catalysed by monoamine oxidase: BCAH820_1960, BCAH820_2053.
  2-Oxoadipate => Glutaryl-CoA. 2-Oxoadipate + CoA + NAD+ <=> Glutaryl-CoA + CO2 + NADH + H+ (R01933, EC 1.2.1.-). Catalysed by dihydrolipoyl dehydrogenase: acoL (BCAH820_2776), pdhD (BCAH820_3984), bfmbC (BCAH820_4183); 2-oxoglutarate dehydrogenase E2 component (dihydrolipoamide succinyltransferase): odhB (BCAH820_1339).
  Acetoacetyl-CoA => Acetyl-CoA. 2 Acetyl-CoA <=> CoA + Acetoacetyl-CoA (R00238, EC 2.3.1.9). Catalysed by acetyl-CoA C-acetyltransferase: BCAH820_3638, BCAH820_4043, BCAH820_5437.
  5-Hydroxy-N-formylkynurenine => 5-Hydroxykynurenine. 5-Hydroxy-N-formylkynurenine + H2O <=> 5-Hydroxykynurenine + Formate (R04911, EC 3.5.1.9). Catalysed by arylformamidase: kynB.
  5-Hydroxykynurenamine => 4,6-Dihydroxyquinoline. 5-Hydroxykynurenamine + H2O + Oxygen <=> 4,6-Dihydroxyquinoline + Ammonia + Hydrogen peroxide + H2O (R04908, EC 1.4.3.4). Catalysed by monoamine oxidase: BCAH820_1960, BCAH820_2053.
  Serotonin => 5-Hydroxyindoleacetaldehyde. Serotonin + H2O + Oxygen <=> 5-Hydroxyindoleacetaldehyde + Ammonia + Hydrogen peroxide (R02908, EC 1.4.3.4). Catalysed by monoamine oxidase: BCAH820_1960, BCAH820_2053.
  5-Hydroxyindoleacetaldehyde => 5-Hydroxyindoleacetate. 5-Hydroxyindoleacetaldehyde + NAD+ + H2O <=> 5-Hydroxyindoleacetate + H+ + NADH (R04903, EC 1.2.1.3). Catalysed by aldehyde dehydrogenase (NAD+): BCAH820_1374, BCAH820_2837, dhaS.
  Melatonin => 6-Hydroxymelatonin. Melatonin + [Reduced NADPH---hemoprotein reductase] + Oxygen <=> 6-Hydroxymelatonin + [Oxidized NADPH---hemoprotein reductase] + H2O (R03629, EC 1.14.14.1). Catalysed by cytochrome P450 / NADPH-cytochrome P450 reductase: cypD (BCAH820_3229).
  Tryptamine => Indole-3-acetaldehyde. Tryptamine + H2O + Oxygen <=> Indole-3-acetaldehyde + Ammonia + Hydrogen peroxide (R02173, EC 1.4.3.4). Catalysed by monoamine oxidase: BCAH820_1960, BCAH820_2053.

The pathway described above: Tryptophan metabolism - Bacillus cereus AH820
KEGG pathway bcu00380
Class: Metabolism > Amino acid metabolism
